# Pantothenate and CoA biosynthesis - Wolbachia endosymbiont of Wiebesia pumilae
KEGG pathway wew00770
Organism: Wolbachia endosymbiont of Wiebesia pumilae (Prokaryotes > Bacteria > Alphaproteobacteria > Wolbachia)
Derived from the reference map by orthology, which does not show that the pathway is active here.
Only part of this genome's gene assignments is listed here.
Class: Metabolism > Metabolism of cofactors and vitamins

Reactions
  Pantetheine 4'-phosphate <=> Dephospho-CoA. ATP + Pantetheine 4'-phosphate <=> Diphosphate + Dephospho-CoA (R03035, EC 2.7.7.3). Catalysed by pantetheine-phosphate adenylyltransferase: coaD (HUB92_00065), coaD (HUB92_06635).
  Dephospho-CoA => CoA. ATP + Dephospho-CoA <=> ADP + CoA (R00130, EC 2.7.1.24). Catalysed by dephospho-CoA kinase: coaE (HUB92_06155).
  CoA + Apo-[acyl-carrier protein] => Acyl-carrier protein + Adenosine 3',5'-bisphosphate. CoA + Apo-[acyl-carrier protein] <=> Adenosine 3',5'-bisphosphate + Acyl-carrier protein (R01625, EC 2.7.8.7). Catalysed by holo-[acyl-carrier protein] synthase: HUB92_05370.
